Symbiobacterium_thermophilum_IAM_14863_SEED_model (yw595/SEED): Exchange and demand reactions
Organism: Symbiobacterium thermophilum IAM 14863
89 reactions.

Boundary reactions, extracellular, both ways: BIOT; Riboflavin; L-Methionine S-oxide; Urea; Thiamin; Na+_Na; met-L-ala-L; Sorbitol; L-Isoleucine; HYXN; Choline; Maltose; Carnitine; Ca2+; Vitamin B12r; H2O; ala-L-glu-L; D-Glucose; gly-asp-L; Gly-Cys; GLUM; gly-pro-L; L-Lactate; L-Methionine; Sulfate; D-Fructose; Thyminose; Gly-Phe; D-Ribose; Uracil; Ferrichrome; Sucrose; Vitamin B12; L-Valine; Phosphate; Gly-Tyr; 2-Oxoglutarate; NH3; Dulcose; L-Lysine; D-Methionine; Fe2+; Mn2+; Gly-Met; Mg_Mg; D-Mannose; ala-L-Thr-L; D-Mannitol; Taurine; H+; Zn2+; Arsenite; Gly-Leu; Co2+; Gly-Gln; L-Leucine; Ala-Leu; O2; Cu2+; Cd2+; Molybdate; CO2; Cbl; Hg2+; L-alanylglycine; Arsenate; K+; L-methionine R-oxide; Ala-His; Glycerol-3-phosphate; Spermidine; CELB; Cl-; ala-L-asp-L; gly-glu-L; TRHL; L-Malate; Formate; gly-asn-L; fe3; N-Acetyl-D-glucosamine; Nitrate; Putrescine; Pb; Cys-Gly; Choline sulfate; N-Acetyl-D-mannosamine; Ala-Gln.

Boundary reactions, cytosol, both ways: Biomass.